Citrate cycle (TCA cycle) in Treponema sp. UBA3862
Subsystem of 1947718.0 (lanl/friendlyNets), a genome-scale metabolic model of Treponema sp. UBA3862. It holds 5 reactions and 3 genes.
The model file names no subsystems; reactions are grouped by the subsystem or pathway that their identifiers have in BiGG, VMH, KEGG or MetaCyc, so a group may be only a fragment of its pathway.

1. (S)-malate hydro-lyase (fumarate-forming), EC 4.2.1.2
   L-Malate <-> H2O + Fumarate  (cytosol)
   Genes: MCR5172094.1

2. isocitrate hydro-lyase (cis-aconitate-forming), EC 4.2.1.3
   Isocitrate <-> cis-Aconitate + H2O  (cytosol)
   Genes: MCR5171288.1

3. citrate hydro-lyase (cis-aconitate-forming), EC 4.2.1.3, 4.2.1.4
   Citrate <-> H2O + cis-Aconitate  (cytosol)
   Genes: MCR5171288.1

4. acetyl-CoA:oxaloacetate C-acetyltransferase (thioester-hydrolysing), EC 2.3.3.1, 2.3.3.16, 2.3.3.3
   H2O + Acetyl-CoA + Oxaloacetate -> CoA + H+ + Citrate  (cytosol)
   Genes: MCR5172379.1

5. Succinate:CoA ligase (GDP-forming), EC 6.2.1.4
   CoA + Succinate + GTP -> Phosphate + GDP + Succinyl-CoA  (cytosol)

Genes: MCR5172094.1, MCR5171288.1, MCR5172379.1